L_lactis_3A (DriesClose/Validation-PaRMMoSaHN): UTP and CTP de novo biosynthesis
Organism: an organism or community that the file does not name
17 reactions and 4 genes.

1. ATP:2'-deoxy-5-hydroxymethylcytidine-5'-diphosphate phosphotransferase, EC 2.7.4.6
   ATP + 2'-Deoxy-5-hydroxymethylcytidine-5'-diphosphate <-> ADP + 2'-Deoxy-5-hydroxymethylcytidine-5'-triphosphate  (cytosol)
   Genes: EABAIN_11480
   KEGG R00139; MetaNetX MNXR106405

2. ATP:UDP phosphotransferase, EC 2.7.4.6
   ATP + UDP <-> ADP + UTP  (cytosol)
   Genes: EABAIN_11480
   KEGG R00156; MetaNetX MNXR101935

3. UTP:ammonia ligase(ADP-forming), EC 6.3.4.2
   ATP + NH3 + UTP -> Phosphate + 2 H+ + ADP + CTP  (cytosol)
   Genes: EABAIN_02420
   KEGG R00571; MetaNetX MNXR96944

4. ATP:CDP phosphotransferase, EC 2.7.4.6
   ATP + CDP <-> ADP + CTP  (cytosol)
   Genes: EABAIN_11480
   KEGG R00570; MetaNetX MNXR101936

5. UTP:L-glutamine amido-ligase (ADP-forming), EC 6.3.4.2
   H2O + ATP + L-Glutamine + UTP -> Phosphate + 2 H+ + ADP + L-Glutamate + CTP  (cytosol)
   Genes: EABAIN_02420
   KEGG R00573; MetaNetX MNXR96945

6. ATP:UMP phosphotransferase, EC 2.7.4.22, 2.7.4.14, 2.7.4.5
   H+ + ATP + UMP <-> ADP + UDP  (cytosol)
   Genes: EABAIN_11180
   KEGG R00158; MetaNetX MNXR105118

7. ATP:GDP phosphotransferase, EC 2.7.4.6
   ATP + GDP <-> ADP + GTP  (cytosol)
   Genes: EABAIN_11480
   KEGG R00330; MetaNetX MNXR96119

8. ATP:nucleoside-diphosphate phosphotransferase, EC 2.7.4.6
   ATP + NDP <-> ADP + NTP  (cytosol)
   Genes: EABAIN_11480
   KEGG R00331; MetaNetX MNXR106478

9. ATP:CMP phosphotransferase, EC 2.7.4.14, 2.7.4.25
   H+ + ATP + CMP -> ADP + CDP  (cytosol)
   Genes: EABAIN_09220 or EABAIN_11180
   KEGG R00512; MetaNetX MNXR97047

10. ATP:IDP phosphotransferase, EC 2.7.4.6
   ATP + IDP <-> ADP + ITP  (cytosol)
   Genes: EABAIN_11480
   KEGG R00722; MetaNetX MNXR101941

11. ATP:dADP phosphotransferase, EC 2.7.4.6
   ATP + dADP <-> ADP + dATP  (cytosol)
   Genes: EABAIN_11480
   KEGG R01137; MetaNetX MNXR101940

12. ATP:dCMP phosphotransferase, EC 2.7.4.14, 2.7.4.25
   H+ + ATP + dCMP <-> ADP + dCDP  (cytosol)
   Genes: EABAIN_09220 or EABAIN_11180
   KEGG R01665; MetaNetX MNXR97053

13. ATP:dCDP phosphotransferase, EC 2.7.4.6
   ATP + dCDP <-> ADP + dCTP  (cytosol)
   Genes: EABAIN_11480
   KEGG R02326; MetaNetX MNXR101939

14. ATP:dGDP phosphotransferase, EC 2.7.4.6
   ATP + dGDP <-> ADP + dGTP  (cytosol)
   Genes: EABAIN_11480
   KEGG R01857; MetaNetX MNXR96118

15. ATP:dTDP phosphotransferase, EC 2.7.4.6
   ATP + dTDP <-> ADP + TTP  (cytosol)
   Genes: EABAIN_11480
   KEGG R02093; MetaNetX MNXR101937

16. ATP:dUDP phosphotransferase, EC 2.7.4.6
   ATP + dUDP <-> ADP + dUTP  (cytosol)
   Genes: EABAIN_11480
   KEGG R02331; MetaNetX MNXR101938

17. ATP:dIDP phosphotransferase, EC 2.7.4.6
   ATP + dIDP <-> ADP + dITP  (cytosol)
   Genes: EABAIN_11480
   KEGG R03530; MetaNetX MNXR101934

Genes: EABAIN_11480, EABAIN_11180, EABAIN_09220, EABAIN_02420